Metabolic pathways - Vanderwaltozyma polyspora (part 7 of 7)
KEGG pathway vpo01100
Organism: Vanderwaltozyma polyspora (Eukaryotes > Fungi > Ascomycetes > Saccharomycetes)
Derived from the reference map by orthology, which does not show that the pathway is active here.

## Further reactions
R-S-Cysteinylglycine <=> S-Substituted L-cysteine. R-S-Cysteinylglycine + H2O <=> S-Substituted L-cysteine + Glycine (R04951, EC 3.4.13.-). Catalysed by Cys-Gly metallodipeptidase DUG1: Kpol_460p14.
Glutathione disulfide <=> Glutathione. 2 Glutathione + NADP+ <=> Glutathione disulfide + NADPH + H+ (R00115, EC 1.8.1.7). Catalysed by glutathione reductase (NADPH): Kpol_1048p46, Kpol_397p2.
Glutathione <=> 5-Oxoproline + Cys-Gly. Glutathione <=> Cys-Gly + 5-Oxoproline (R11861, EC 4.3.2.7). Catalysed by glutathione-specific gamma-glutamylcyclotransferase: Kpol_1025p3.
Dolichyl diphosphate <=> Dolichyl phosphate. Dolichyl diphosphate + H2O <=> Dolichyl phosphate + Orthophosphate (R01004, EC 3.6.1.43). Catalysed by dolichyldiphosphatase: Kpol_499p8.
P1,P3-Bis(5'-adenosyl) triphosphate <=> ADP. P1,P3-Bis(5'-adenosyl) triphosphate + H2O <=> ADP + AMP (R00187, EC 3.6.1.29). Catalysed by bis(5'-adenosyl)-triphosphatase: Kpol_1005p3.
L-Asparagine <=> L-Aspartate. L-Asparagine + H2O <=> L-Aspartate + Ammonia (R00485, EC 3.5.1.1). Catalysed by L-asparaginase: Kpol_1051p7.
L-Asparagine <=> L-Aspartate. ATP + L-Aspartate + L-Glutamine + H2O <=> AMP + Diphosphate + L-Asparagine + L-Glutamate (R00578, EC 6.3.5.4). Catalysed by asparagine synthase (glutamine-hydrolysing): Kpol_480p19.
ITP <=> IDP. ITP + H2O <=> IDP + Orthophosphate (R00719, EC 3.6.1.5). Catalysed by Golgi apyrase: Kpol_312p10.
IDP <=> IMP. IDP + H2O <=> IMP + Orthophosphate (R00961, EC 3.6.1.5). Catalysed by Golgi apyrase: Kpol_312p10.
ITP <=> IMP. ITP + H2O <=> IMP + Diphosphate (R00720, EC 3.6.1.66). Catalysed by XTP/dITP diphosphohydrolase: Kpol_1018p180.
ITP <=> IDP. ATP + IDP <=> ADP + ITP (R00722, EC 2.7.4.6). Catalysed by nucleoside-diphosphate kinase: Kpol_1013p24.
Ethanol <=> Acetaldehyde. Ethanol + NADP+ <=> Acetaldehyde + NADPH + H+ (R00746, EC 1.1.1.2). Catalysed by alcohol dehydrogenase (NADP+): Kpol_1057p24, Kpol_257p4, Kpol_526p18, Kpol_529p30.
Ethanol <=> Acetaldehyde. Ethanol + NAD+ <=> Acetaldehyde + NADH + H+ (R00754, EC 1.1.1.1). Catalysed by S-(hydroxymethyl)glutathione dehydrogenase / alcohol dehydrogenase: Kpol_530p31; alcohol dehydrogenase, propanol-preferring: Kpol_1036p19, Kpol_431p8.
2-(alpha-Hydroxyethyl)thiamine diphosphate <=> Acetaldehyde. Acetaldehyde + Thiamin diphosphate <=> 2-(alpha-Hydroxyethyl)thiamine diphosphate (R00755, EC 4.1.1.1). Catalysed by pyruvate decarboxylase: Kpol_1010p48.
D-Sorbitol <=> D-Fructose. D-Sorbitol + NAD+ <=> D-Fructose + NADH + H+ (R00875, EC 1.1.1.14). Catalysed by L-iditol 2-dehydrogenase: Kpol_1058p11.
Dolichyl phosphate D-mannose <=> GDP-mannose + Dolichyl phosphate. GDP-mannose + Dolichyl phosphate <=> GDP + Dolichyl phosphate D-mannose (R01009, EC 2.4.1.83). Catalysed by dolichol-phosphate mannosyltransferase: Kpol_1013p33.
D-Ribose <=> D-Ribose 5-phosphate. ATP + D-Ribose <=> ADP + D-Ribose 5-phosphate (R01051, EC 2.7.1.15). Catalysed by ribokinase: Kpol_2001p53.
ADP-ribose <=> D-Ribose 5-phosphate. ADP-ribose + H2O <=> AMP + D-Ribose 5-phosphate (R01054, EC 3.6.1.13, 3.6.1.-). Catalysed by ADP-ribose diphosphatase: Kpol_376p17.
Nicotinamide-beta-riboside <=> Nicotinamide. Nicotinamide-beta-riboside + H2O <=> Nicotinamide + D-Ribose (R01273, EC 3.2.2.3). Catalysed by uridine nucleosidase: Kpol_364p8.
2-Oxosuccinamate <=> Oxaloacetate. 2-Oxosuccinamate + H2O <=> Oxaloacetate + Ammonia (R00348, EC 3.5.1.3). Catalysed by omega-amidase: Kpol_499p4.
Acyl-[acyl-carrier protein] <=> trans-2,3-Dehydroacyl-[acyl-carrier protein]. Acyl-[acyl-carrier protein] + NADP+ <=> trans-2,3-Dehydroacyl-[acyl-carrier protein] + NADPH + H+ (R01404, EC 1.3.1.-). Catalysed by fatty acid synthase subunit beta, fungi type: Kpol_1055p60; mitochondrial enoyl-[acyl-carrier protein] reductase / trans-2-enoyl-CoA reductase: Kpol_1036p36.
5-Methylcytosine <=> Thymine. 5-Methylcytosine + H2O <=> Thymine + Ammonia (R01411, EC 3.5.4.1). Catalysed by cytosine/creatinine deaminase: Kpol_1065p25.
D-Arabinono-1,4-lactone <=> D-Arabinose. D-Arabinose + NAD+ <=> D-Arabinono-1,4-lactone + NADH + H+ (R01574, EC 1.1.1.116). Catalysed by D-arabinose 1-dehydrogenase: Kpol_1013p23.
D-Arabinono-1,4-lactone <=> Dehydro-D-arabinono-1,4-lactone. D-Arabinono-1,4-lactone + Oxygen <=> Dehydro-D-arabinono-1,4-lactone + Hydrogen peroxide (R02715, EC 1.1.3.37). Catalysed by D-arabinono-1,4-lactone oxidase: Kpol_309p4.
Deoxycytidine <=> dCMP. dCMP + H2O <=> Deoxycytidine + Orthophosphate (R01664, EC 3.1.3.89). Catalysed by 5'-deoxynucleotidase: Kpol_1002p87.
Pyridoxal <=> Pyridoxine. Pyridoxine + NADP+ <=> Pyridoxal + NADPH + H+ (R01708, EC 1.1.1.65). Catalysed by pyridoxine 4-dehydrogenase: Kpol_1039p78.
Pyridoxal <=> Pyridoxamine. Pyridoxamine + H2O + Oxygen <=> Pyridoxal + Ammonia + Hydrogen peroxide (R01710, EC 1.4.3.5). Catalysed by pyridoxamine 5'-phosphate oxidase: Kpol_1053p6, Kpol_526p14.
Pyridoxal <=> Pyridoxine. Pyridoxine + Oxygen <=> Pyridoxal + Hydrogen peroxide (R01711, EC 1.4.3.5). Catalysed by pyridoxamine 5'-phosphate oxidase: Kpol_1053p6, Kpol_526p14.
(R)-S-Lactoylglutathione <=> (R)-Lactate. (R)-S-Lactoylglutathione + H2O <=> Glutathione + (R)-Lactate (R01736, EC 3.1.2.6). Catalysed by hydroxyacylglutathione hydrolase: Kpol_473p22, Kpol_526p43.
O-Acetyl-L-homoserine <=> L-Homoserine. Acetyl-CoA + L-Homoserine <=> CoA + O-Acetyl-L-homoserine (R01776, EC 2.3.1.31). Catalysed by homoserine O-acetyltransferase/O-succinyltransferase: Kpol_2000p78.
D-Glucosamine <=> D-Glucosamine 6-phosphate. ATP + D-Glucosamine <=> ADP + D-Glucosamine 6-phosphate (R01961, EC 2.7.1.1). Catalysed by hexokinase: Kpol_2000p103, Kpol_2002p32, Kpol_507p3.
O-Acetyl-L-homoserine <=> L-Homocysteine. O-Acetyl-L-homoserine + Thiosulfate + Thioredoxin + H+ <=> L-Homocysteine + Sulfite + Thioredoxin disulfide + Acetate (R02026). Catalysed by cystathionine gamma-synthase: Kpol_1028p80.
Imidazole-4-acetaldehyde <=> Imidazole-4-acetate. Imidazole-4-acetaldehyde + NAD+ + H2O <=> Imidazole-4-acetate + NADH + H+ (R04065, EC 1.2.1.3). Catalysed by aldehyde dehydrogenase (NAD+): Kpol_297p11, Kpol_534p18, Kpol_538p48.
5alpha-Pregnane-3,20-dione <=> Progesterone. 5alpha-Pregnane-3,20-dione + NADP+ <=> Progesterone + NADPH + H+ (R02208, EC 1.3.1.22). Catalysed by 3-oxo-5-alpha-steroid 4-dehydrogenase 3 / polyprenol reductase: Kpol_1009p22.
(S)-Lactaldehyde <=> Methylglyoxal. (S)-Lactaldehyde + NADP+ <=> Methylglyoxal + NADPH + H+ (R02260, EC 1.1.1.283). Catalysed by NADPH-dependent methylglyoxal reductase: Kpol_1030p19, Kpol_1057p21, Kpol_416p7, Kpol_529p27.
Arachidonate <=> Phosphatidylcholine. Phosphatidylcholine + H2O <=> 1-Acyl-sn-glycero-3-phosphocholine + Arachidonate (R01317, EC 3.1.1.4). Catalysed by TAG lipase / steryl ester hydrolase / phospholipase A2 / LPA acyltransferase: Kpol_1043p61, Kpol_489p10.
Nicotinamide-beta-riboside <=> Nicotinamide. Nicotinamide-beta-riboside + Orthophosphate <=> Nicotinamide + alpha-D-Ribose 1-phosphate (R02294, EC 2.4.2.1). Catalysed by purine-nucleoside phosphorylase: Kpol_530p40.
Nicotinamide-beta-riboside <=> Nicotinamide D-ribonucleotide. Nicotinamide D-ribonucleotide + H2O <=> Nicotinamide-beta-riboside + Orthophosphate (R02323, EC 3.1.3.-). Catalysed by IMP and pyridine-specific 5'-nucleotidase: Kpol_363p1; pyrimidine and pyridine-specific 5'-nucleotidase: Kpol_1050p27.
Nicotinamide D-ribonucleotide <=> NAD+. NAD+ + H2O <=> AMP + Nicotinamide D-ribonucleotide (R00103, EC 3.6.1.22). Catalysed by NAD+ diphosphatase: Kpol_1002p52.
Nicotinamide D-ribonucleotide <=> NAD+. ATP + Nicotinamide D-ribonucleotide <=> Diphosphate + NAD+ (R00137, EC 2.7.7.1, 2.7.7.18). Catalysed by nicotinamide mononucleotide adenylyltransferase: Kpol_1025p28; nicotinamide-nucleotide adenylyltransferase: Kpol_2002p27.
Nicotinamide-beta-riboside <=> Nicotinamide D-ribonucleotide. ATP + Nicotinamide-beta-riboside <=> ADP + Nicotinamide D-ribonucleotide (R02324, EC 2.7.1.22). Catalysed by nicotinamide/nicotinate riboside kinase: Kpol_1048p11.
Deoxycytidine <=> Deoxyuridine. Deoxycytidine + H2O <=> Deoxyuridine + Ammonia (R02485, EC 3.5.4.5). Catalysed by cytidine deaminase: Kpol_541p32.
Deoxyuridine <=> dUMP. dUMP + H2O <=> Deoxyuridine + Orthophosphate (R02102, EC 3.1.3.89). Catalysed by 5'-deoxynucleotidase: Kpol_1002p87.
Deoxyuridine <=> Uracil. Deoxyuridine + Orthophosphate <=> Uracil + 2-Deoxy-D-ribose 1-phosphate (R02484, EC 2.4.2.1). Catalysed by purine-nucleoside phosphorylase: Kpol_530p40.
(R)-S-Lactoylglutathione <=> Methylglyoxal. (R)-S-Lactoylglutathione <=> Glutathione + Methylglyoxal (R02530, EC 4.4.1.5). Catalysed by lactoylglutathione lyase: Kpol_1060p12.
N-Trimethyl-2-aminoethylphosphonate <=> CMP-N-trimethyl-2-aminoethylphosphonate. CTP + N-Trimethyl-2-aminoethylphosphonate <=> Diphosphate + CMP-N-trimethyl-2-aminoethylphosphonate (R02590, EC 2.7.7.15). Catalysed by choline-phosphate cytidylyltransferase: Kpol_1010p40.
CMP-N-trimethyl-2-aminoethylphosphonate <=> Diacylglyceryl-N-trimethyl-2-aminoethylphosphonate. CMP-N-trimethyl-2-aminoethylphosphonate + 1,2-Diacyl-sn-glycerol <=> CMP + Diacylglyceryl-N-trimethyl-2-aminoethylphosphonate (R04922, EC 2.7.8.2). Catalysed by diacylglycerol cholinephosphotransferase: Kpol_1048p10.
beta-D-Fructose 6-phosphate <=> alpha-D-Glucose 6-phosphate. alpha-D-Glucose 6-phosphate <=> beta-D-Fructose 6-phosphate (R02740, EC 5.3.1.9). Catalysed by glucose-6-phosphate isomerase: Kpol_1024p40.
2-Deoxy-D-ribose 5-phosphate <=> Deoxyribose. 2-Deoxy-D-ribose 5-phosphate + ADP <=> Deoxyribose + ATP (R02750, EC 2.7.1.15). Catalysed by ribokinase: Kpol_2001p53.
3-Oxoacyl-[acyl-carrier protein] <=> (3R)-3-Hydroxyacyl-[acyl-carrier protein]. (3R)-3-Hydroxyacyl-[acyl-carrier protein] + NADP+ <=> 3-Oxoacyl-[acyl-carrier protein] + NADPH + H+ (R02767, EC 1.1.1.100). Catalysed by 3-oxoacyl-[acyl-carrier protein] reductase: Kpol_1064p10.
(3R)-3-Hydroxyacyl-[acyl-carrier protein] <=> trans-2,3-Dehydroacyl-[acyl-carrier protein]. (3R)-3-Hydroxyacyl-[acyl-carrier protein] <=> trans-2,3-Dehydroacyl-[acyl-carrier protein] + H2O (R10208, EC 4.2.1.-). Catalysed by 3-hydroxyacyl-thioester dehydratase, fungi type: Kpol_339p8.
XTP <=> Xanthosine 5'-phosphate. XTP + H2O <=> Xanthosine 5'-phosphate + Diphosphate (R02720, EC 3.6.1.66). Catalysed by XTP/dITP diphosphohydrolase: Kpol_1018p180.
Pantetheine <=> Pantetheine 4'-phosphate. ATP + Pantetheine <=> ADP + Pantetheine 4'-phosphate (R02971, EC 2.7.1.33). Catalysed by type II pantothenate kinase: Kpol_2002p20.
Leukotriene B4 <=> Leukotriene A4. Leukotriene A4 + H2O <=> Leukotriene B4 (R03057, EC 3.3.2.6). Catalysed by leukotriene-A4 hydrolase: Kpol_1039p41.
O-Acetyl-L-homoserine <=> L-Cystathionine. O-Acetyl-L-homoserine + L-Cysteine <=> L-Cystathionine + Acetate (R03217, EC 2.5.1.48). Catalysed by cystathionine gamma-synthase: Kpol_1028p80.
4-Trimethylammoniobutanal <=> 4-Trimethylammoniobutanoate. 4-Trimethylammoniobutanal + NAD+ + H2O <=> 4-Trimethylammoniobutanoate + NADH + H+ (R03283, EC 1.2.1.3). Catalysed by aldehyde dehydrogenase (NAD+): Kpol_297p11, Kpol_534p18, Kpol_538p48.
Carbamate <=> Carbamoyl phosphate. ATP + Carbamate <=> ADP + Carbamoyl phosphate (R01395, EC 6.3.5.5). Catalysed by carbamoyl-phosphate synthase small subunit: Kpol_1010p12; carbamoyl-phosphate synthase / aspartate carbamoyltransferase: Kpol_448p15.
Linoleate <=> Phosphatidylcholine. Phosphatidylcholine + H2O <=> 1-Acyl-sn-glycero-3-phosphocholine + Linoleate (R07064, EC 3.1.1.4). Catalysed by TAG lipase / steryl ester hydrolase / phospholipase A2 / LPA acyltransferase: Kpol_1043p61, Kpol_489p10.
Glutaminyl-tRNA <=> L-Glutamine. ATP + L-Glutamine + tRNA(Gln) <=> AMP + Diphosphate + Glutaminyl-tRNA (R03652, EC 6.1.1.18). Catalysed by glutaminyl-tRNA synthetase: Kpol_1037p38.
Phylloquinone <=> Phylloquinol. Phylloquinone + NADH + H+ <=> Phylloquinol + NAD+ (R03816, EC 1.6.5.2). Catalysed by NAD(P)H dehydrogenase (quinone): Kpol_1028p84, Kpol_1050p8, Kpol_1061p8.
Tryparedoxin <=> Tryparedoxin disulfide. 2'-Deoxyribonucleoside diphosphate + Tryparedoxin disulfide + H2O <=> Ribonucleoside diphosphate + Tryparedoxin (R08363, EC 1.17.4.1). Catalysed by ribonucleoside-diphosphate reductase subunit M1: Kpol_259p5, Kpol_411p13; ribonucleoside-diphosphate reductase subunit M2: Kpol_1056p47, Kpol_2002p84, Kpol_2002p85, Kpol_478p6.
Protein lysine <=> Protein N6-methyl-L-lysine. Protein lysine + S-Adenosyl-L-methionine <=> Protein N6-methyl-L-lysine + S-Adenosyl-L-homocysteine (R03875, EC 2.1.1.354, 2.1.1.359, 2.1.1.360, 2.1.1.59). Catalysed by [histone H3]-lysine4 N-trimethyltransferase SETD1: Kpol_1048p18; [histone H3]-lysine79 N-trimethyltransferase: Kpol_1004p44; [cytochrome c]-lysine N-methyltransferase: Kpol_530p1; [histone H3]-lysine36 N-trimethyltransferase: Kpol_2001p35.
Protein N6-methyl-L-lysine <=> Protein N6,N6-dimethyl-L-lysine. S-Adenosyl-L-methionine + Protein N6-methyl-L-lysine <=> S-Adenosyl-L-homocysteine + Protein N6,N6-dimethyl-L-lysine (R04866, EC 2.1.1.354, 2.1.1.359, 2.1.1.360, 2.1.1.59). Catalysed by [histone H3]-lysine4 N-trimethyltransferase SETD1: Kpol_1048p18; [histone H3]-lysine79 N-trimethyltransferase: Kpol_1004p44; [cytochrome c]-lysine N-methyltransferase: Kpol_530p1; [histone H3]-lysine36 N-trimethyltransferase: Kpol_2001p35.
Protein N6,N6-dimethyl-L-lysine <=> Protein N6,N6,N6-trimethyl-L-lysine. S-Adenosyl-L-methionine + Protein N6,N6-dimethyl-L-lysine <=> S-Adenosyl-L-homocysteine + Protein N6,N6,N6-trimethyl-L-lysine (R04867, EC 2.1.1.354, 2.1.1.359, 2.1.1.360, 2.1.1.59). Catalysed by [histone H3]-lysine4 N-trimethyltransferase SETD1: Kpol_1048p18; [histone H3]-lysine79 N-trimethyltransferase: Kpol_1004p44; [cytochrome c]-lysine N-methyltransferase: Kpol_530p1; [histone H3]-lysine36 N-trimethyltransferase: Kpol_2001p35.
Glutaminyl-tRNA <=> L-Glutamyl-tRNA(Gln). Glutaminyl-tRNA + L-Glutamate + Orthophosphate + ADP <=> L-Glutamyl-tRNA(Gln) + L-Glutamine + ATP + H2O (R03905, EC 6.3.5.7). Catalysed by aspartyl-tRNA(Asn)/glutamyl-tRNA(Gln) amidotransferase subunit A: Kpol_1067p17; aspartyl-tRNA(Asn)/glutamyl-tRNA(Gln) amidotransferase subunit B: Kpol_1045p34; glutamyl-tRNA(Gln) amidotransferase subunit F: Kpol_359p7.
2-Aminoethylphosphonate <=> CMP-2-aminoethylphosphonate. CTP + 2-Aminoethylphosphonate <=> Diphosphate + CMP-2-aminoethylphosphonate (R04247, EC 2.7.7.14). Catalysed by ethanolamine-phosphate cytidylyltransferase: Kpol_1062p40.
Phosphatidylinositol-3,4,5-trisphosphate <=> 1-Phosphatidyl-D-myo-inositol 4,5-bisphosphate. Phosphatidylinositol-3,4,5-trisphosphate + H2O <=> 1-Phosphatidyl-D-myo-inositol 4,5-bisphosphate + Orthophosphate (R04513, EC 3.1.3.67). Catalysed by phosphatidylinositol-3,4,5-trisphosphate 3-phosphatase and dual-specificity protein phosphatase PTEN: Kpol_505p22.
5-Hydroxyindoleacetaldehyde <=> 5-Hydroxyindoleacetate. 5-Hydroxyindoleacetaldehyde + NAD+ + H2O <=> 5-Hydroxyindoleacetate + H+ + NADH (R04903, EC 1.2.1.3). Catalysed by aldehyde dehydrogenase (NAD+): Kpol_297p11, Kpol_534p18, Kpol_538p48.
Se-Methyl-L-selenocysteine <=> Methaneselenol. Se-Methyl-L-selenocysteine + H2O <=> Pyruvate + Ammonia + Methaneselenol (R09366, EC 4.4.1.1). Catalysed by cystathionine gamma-lyase: Kpol_1044p10.
L-Selenocysteine <=> L-Selenocystathionine. O-Phosphorylhomoserine + L-Selenocysteine <=> L-Selenocystathionine + Orthophosphate (R04944, EC 2.5.1.48). Catalysed by cystathionine gamma-synthase: Kpol_1028p80.
Selenohomocysteine <=> L-Selenomethionine. Selenohomocysteine + 5-Methyltetrahydropteroyltri-L-glutamate <=> L-Selenomethionine + Tetrahydropteroyltri-L-glutamate (R09365, EC 2.1.1.14). Catalysed by 5-methyltetrahydropteroyltriglutamate--homocysteine methyltransferase: Kpol_1030p36.
L-Selenomethionine <=> Methaneselenol. L-Selenomethionine + H2O <=> Methaneselenol + Ammonia + 2-Oxobutanoate (R04770, EC 4.4.1.1). Catalysed by cystathionine gamma-lyase: Kpol_1044p10.
L-Selenomethionine <=> Selenomethionyl-tRNA(Met). ATP + L-Selenomethionine + tRNA(Met) <=> AMP + Diphosphate + Selenomethionyl-tRNA(Met) (R04773, EC 6.1.1.10). Catalysed by methionyl-tRNA synthetase: Kpol_1067p13, Kpol_538p29.
L-Selenocysteine <=> L-Selenocystathionine. O-Succinyl-L-homoserine + L-Selenocysteine <=> L-Selenocystathionine + Succinate (R04946, EC 2.5.1.48). Catalysed by cystathionine gamma-synthase: Kpol_1028p80.
trans-3-Chloroacrylic acid <=> trans-3-Chloroallyl aldehyde. trans-3-Chloroallyl aldehyde + H2O <=> trans-3-Chloroacrylic acid + 2 H+ (R05237, EC 1.2.1.3). Catalysed by aldehyde dehydrogenase (NAD+): Kpol_297p11, Kpol_534p18, Kpol_538p48.
trans-3-Chloroallyl aldehyde <=> trans-3-Chloro-2-propene-1-ol. trans-3-Chloro-2-propene-1-ol + NAD+ <=> trans-3-Chloroallyl aldehyde + NADH + H+ (R05233, EC 1.1.1.1). Catalysed by S-(hydroxymethyl)glutathione dehydrogenase / alcohol dehydrogenase: Kpol_530p31; alcohol dehydrogenase, propanol-preferring: Kpol_1036p19, Kpol_431p8.
cis-3-Chloroacrylic acid <=> cis-3-Chloroallyl aldehyde. cis-3-Chloroallyl aldehyde + H2O <=> cis-3-Chloroacrylic acid + 2 H+ (R05238, EC 1.2.1.3). Catalysed by aldehyde dehydrogenase (NAD+): Kpol_297p11, Kpol_534p18, Kpol_538p48.
cis-3-Chloroallyl aldehyde <=> cis-3-Chloro-2-propene-1-ol. cis-3-Chloro-2-propene-1-ol + NAD+ <=> cis-3-Chloroallyl aldehyde + NADH + H+ (R05234, EC 1.1.1.1). Catalysed by S-(hydroxymethyl)glutathione dehydrogenase / alcohol dehydrogenase: Kpol_530p31; alcohol dehydrogenase, propanol-preferring: Kpol_1036p19, Kpol_431p8.
Chloroacetic acid <=> Chloroacetaldehyde. Chloroacetaldehyde + NAD+ + H2O <=> Chloroacetic acid + NADH + H+ (R05286, EC 1.2.1.3). Catalysed by aldehyde dehydrogenase (NAD+): Kpol_297p11, Kpol_534p18, Kpol_538p48.
1-Phosphatidyl-1D-myo-inositol 3,5-bisphosphate <=> 1-Phosphatidyl-1D-myo-inositol 3-phosphate. ATP + 1-Phosphatidyl-1D-myo-inositol 3-phosphate <=> ADP + 1-Phosphatidyl-1D-myo-inositol 3,5-bisphosphate (R05802, EC 2.7.1.150). Catalysed by 1-phosphatidylinositol-3-phosphate 5-kinase: Kpol_1024p9.
L-Allothreonine <=> Glycine. L-Allothreonine <=> Glycine + Acetaldehyde (R06171, EC 4.1.2.48). Catalysed by threonine aldolase: Kpol_1059p12.
1-(1-Alkenyl)-sn-glycero-3-phosphoethanolamine <=> O-1-Alk-1-enyl-2-acyl-sn-glycero-3-phosphoethanolamine. O-1-Alk-1-enyl-2-acyl-sn-glycero-3-phosphoethanolamine + H2O <=> 1-(1-Alkenyl)-sn-glycero-3-phosphoethanolamine + Carboxylate (R07379, EC 3.1.1.4). Catalysed by TAG lipase / steryl ester hydrolase / phospholipase A2 / LPA acyltransferase: Kpol_1043p61, Kpol_489p10.
Links Long-chain acyl-CoA and CoA. Long-chain acyl-CoA + H2O <=> Long-chain fatty acid + CoA (R09450, EC 3.1.2.2). Catalysed by acyl-coenzyme A thioesterase 1/2/4: Kpol_1050p37.
Phosphatidylinositol-3,4,5-trisphosphate <=> 1-Phosphatidyl-1D-myo-inositol 3,4-bisphosphate. Phosphatidylinositol-3,4,5-trisphosphate + H2O <=> 1-Phosphatidyl-1D-myo-inositol 3,4-bisphosphate + Orthophosphate (R09827, EC 3.1.3.36). Catalysed by synaptojanin: Kpol_1029p4, Kpol_312p7, Kpol_505p10.
Very-long-chain (3R)-3-hydroxyacyl-CoA <=> Very-long-chain 3-oxoacyl-CoA. Very-long-chain (3R)-3-hydroxyacyl-CoA + NADP+ <=> Very-long-chain 3-oxoacyl-CoA + NADPH + H+ (R10826, EC 1.1.1.330). Catalysed by 17beta-estradiol 17-dehydrogenase / very-long-chain 3-oxoacyl-CoA reductase: Kpol_513p6.
Very-long-chain (3R)-3-hydroxyacyl-CoA <=> Very-long-chain trans-2,3-dehydroacyl-CoA. Very-long-chain (3R)-3-hydroxyacyl-CoA <=> Very-long-chain trans-2,3-dehydroacyl-CoA + H2O (R10827, EC 4.2.1.134). Catalysed by very-long-chain (3R)-3-hydroxyacyl-CoA dehydratase: Kpol_1016p17.
L-Allothreonine <=> L-2-Amino-3-oxobutanoic acid. L-Allothreonine + NADP+ <=> L-2-Amino-3-oxobutanoic acid + NADPH + H+ (R10851, EC 1.1.1.381). Catalysed by 3-hydroxy acid dehydrogenase / malonic semialdehyde reductase: Kpol_1043p53.
1-Phosphatidyl-1D-myo-inositol 3,5-bisphosphate <=> 1-Phosphatidyl-1D-myo-inositol 5-phosphate. 1-Phosphatidyl-1D-myo-inositol 3,5-bisphosphate + H2O <=> 1-Phosphatidyl-1D-myo-inositol 5-phosphate + Orthophosphate (R10928, EC 3.1.3.95). Catalysed by myotubularin-related protein 6/7/8: Kpol_1013p67.
(S)-2-Aminobutanoate <=> 2-Oxobutanoate. (S)-2-Aminobutanoate + 2-Oxoglutarate <=> 2-Oxobutanoate + L-Glutamate (R10991, EC 2.6.1.42). Catalysed by branched-chain amino acid aminotransferase: Kpol_1000p11, Kpol_265p4.
(S)-2-Aminobutanoate <=> gamma-L-Glutamyl-L-2-aminobutyrate. ATP + L-Glutamate + (S)-2-Aminobutanoate <=> ADP + Orthophosphate + gamma-L-Glutamyl-L-2-aminobutyrate (R10993, EC 6.3.2.2). Catalysed by glutamate---cysteine ligase catalytic subunit: Kpol_463p12.
gamma-L-Glutamyl-L-2-aminobutyrate <=> Ophthalmate. ATP + gamma-L-Glutamyl-L-2-aminobutyrate + Glycine <=> ADP + Orthophosphate + Ophthalmate (R10994, EC 6.3.2.3). Catalysed by glutathione synthase: Kpol_1040p18.
1-Phosphatidyl-1D-myo-inositol 3,5-bisphosphate <=> 1-Phosphatidyl-1D-myo-inositol 3-phosphate. 1-Phosphatidyl-1D-myo-inositol 3,5-bisphosphate + H2O <=> 1-Phosphatidyl-1D-myo-inositol 3-phosphate + Orthophosphate (R12124, EC 3.1.3.-). Catalysed by phosphatidylinositol 3,5-bisphosphate 5-phosphatase: Kpol_1014p27.
Polyprenol <=> Dolichol. Dolichol + NADP+ <=> Polyprenol + NADPH + H+ (R12299, EC 1.3.1.94). Catalysed by 3-oxo-5-alpha-steroid 4-dehydrogenase 3 / polyprenol reductase: Kpol_1009p22.
Dolichol <=> Dolichyl phosphate. CTP + Dolichol <=> CDP + Dolichyl phosphate (R01018, EC 2.7.1.108). Catalysed by dolichol kinase: Kpol_1056p11.
Dolichal <=> ditrans,polycis-Polyprenal. Dolichal + NADP+ <=> ditrans,polycis-Polyprenal + NADPH + H+ (R13444, EC 1.3.1.94). Catalysed by 3-oxo-5-alpha-steroid 4-dehydrogenase 3 / polyprenol reductase: Kpol_1009p22.
C22972 <=> C22966 + Hexadecanoic acid. C22972 + H2O <=> C22966 + Hexadecanoic acid (R12687, EC 3.-.-.-). Catalysed by GPI inositol-deacylase: Kpol_1058p23.
C22966 <=> C22967. C22966 + H2O <=> C22967 + Unsaturated fatty acid (R13395, EC 3.1.1.-). Catalysed by post-GPI attachment to proteins factor 3: Kpol_2000p74.
beta-D-Fructose 2,6-bisphosphate <=> D-Fructose 6-phosphate. ATP + D-Fructose 6-phosphate <=> ADP + beta-D-Fructose 2,6-bisphosphate (R13202, EC 2.7.1.105). Catalysed by 6-phosphofructo-2-kinase: Kpol_1003p24, Kpol_1039p1, Kpol_1039p31.
Acyl-[acyl-carrier protein] + Malonyl-[acyl-carrier protein] <=> 3-Oxoacyl-[acyl-carrier protein] + CO2 + Acyl-carrier protein (R02768, EC 2.3.1.179). Catalysed by 3-oxoacyl-[acyl-carrier-protein] synthase II: Kpol_1066p49.

## Other genes on the map
Kpol_1056p22: hypothetical protein [K00411; EC 7.1.1.8]
cob (VapofMp04): cytochrome b [K00412]
Kpol_489p18: hypothetical protein [K00413]
Kpol_1013p73: hypothetical protein [K00414]
Kpol_1050p115: hypothetical protein [K00415]
Kpol_1063p16: hypothetical protein [K00416]
Kpol_2000p108: hypothetical protein [K00417]
Kpol_2002p72: hypothetical protein [K00418]
Kpol_2002p92: hypothetical protein [K00419]
Kpol_1018p43: hypothetical protein [K00420]
Kpol_478p17: hypothetical protein [K00507; EC 1.14.19.1]
Kpol_1025p39: hypothetical protein [K01535; EC 7.1.2.1]
Kpol_364p3: hypothetical protein [K01549]
atp8 (VapofMp07): ATP synthase, subunit 8 [K02125]
atp6 (VapofMp08): ATP synthase, subunit 6 [K02126]
Kpol_1024p38: hypothetical protein [K02127]
atp9 (VapofMp02): ATP synthase, subunit 9 [K02128]
Kpol_1018p115: hypothetical protein [K02132]
Kpol_1045p9: hypothetical protein [K02132]
Kpol_1008p8: hypothetical protein [K02133; EC 7.1.2.2]
Kpol_1013p57: hypothetical protein [K02133; EC 7.1.2.2]
Kpol_1053p1: hypothetical protein [K02134]
Kpol_1045p82: hypothetical protein [K02135]
Kpol_1036p8: hypothetical protein [K02136]
Kpol_1004p74: hypothetical protein [K02137]
Kpol_1023p46: hypothetical protein [K02137]
Kpol_1057p5: hypothetical protein [K02138]
Kpol_440p1: hypothetical protein [K02139]
Kpol_274p6: hypothetical protein [K02140]
Kpol_1009p10: hypothetical protein [K02141]
Kpol_1000p27: hypothetical protein [K02142]
Kpol_1036p13: hypothetical protein [K02143]
Kpol_495p9: hypothetical protein [K02143]
Kpol_1010p24: hypothetical protein [K02144]
Kpol_1020p3: hypothetical protein [K02145; EC 7.1.2.2]
Kpol_520p27: hypothetical protein [K02146]
Kpol_538p15: hypothetical protein [K02147]
Kpol_1019p12: hypothetical protein [K02148]
Kpol_363p11: hypothetical protein [K02149]
Kpol_1071p4: hypothetical protein [K02150]
Kpol_1064p61: hypothetical protein [K02151]
Kpol_1023p52: hypothetical protein [K02152]
Kpol_1028p86: hypothetical protein [K02153]
Kpol_1019p1: hypothetical protein [K02154]
Kpol_1064p32: hypothetical protein [K02154]
Kpol_1060p33: hypothetical protein [K02155]
Kpol_1067p33: hypothetical protein [K02155]
Kpol_170p3: hypothetical protein [K02155]
cox1 (VapofMp06): cytochrome oxidase subunit 1 [K02256; EC 7.1.1.9]
Kpol_1059p27: hypothetical protein [K02258]
Kpol_2002p103: hypothetical protein [K02260]
cox2 (VapofMp05): cytochrome oxidase subunit 2 [K02261]
cox3 (VapofMp03): cytochrome oxidase subunit 3 [K02262]
Kpol_1039p27: hypothetical protein [K02263]
Kpol_1051p18: hypothetical protein [K02264]
Kpol_246p3: hypothetical protein [K02266]
Kpol_1041p18: hypothetical protein [K02267]
Kpol_1046p4: hypothetical protein [K02267]
Kpol_1055p76: hypothetical protein [K02269]
Kpol_480p23: hypothetical protein [K02269]
Kpol_1055p77: hypothetical protein [K02272]
Kpol_461p1: hypothetical protein [K03372; EC 2.3.1.-]
Kpol_1032p97: hypothetical protein [K03661]
Kpol_1058p54: hypothetical protein [K03885; EC 1.6.5.9]
Kpol_541p17: hypothetical protein [K03885; EC 1.6.5.9]
Kpol_1052p31: hypothetical protein [K03955]
Kpol_543p37: hypothetical protein [K05289]
Kpol_365p2: hypothetical protein [K05290]
Kpol_1004p34: hypothetical protein [K05291]
Kpol_1023p88: hypothetical protein [K05291]
Kpol_1067p7: hypothetical protein [K05292]
Kpol_513p14: hypothetical protein [K05292]
Kpol_1050p108: hypothetical protein [K05293]
Kpol_1031p78: hypothetical protein [K05529; EC 2.4.1.232]
Kpol_541p15: hypothetical protein [K05530; EC 2.4.1.-]
Kpol_1031p65: hypothetical protein [K05531; EC 2.4.1.-]
Kpol_2002p62: hypothetical protein [K05532; EC 2.4.1.-]
Kpol_370p5: hypothetical protein [K05533; EC 2.4.1.-]
Kpol_1018p186: hypothetical protein [K05534; EC 2.4.1.-]
Kpol_1054p58: hypothetical protein [K05534; EC 2.4.1.-]
Kpol_1036p50: hypothetical protein [K05535; EC 2.4.1.-]
Kpol_1045p70: hypothetical protein [K05535; EC 2.4.1.-]
Kpol_2002p57: hypothetical protein [K05536; EC 2.4.1.-]
Kpol_1015p13: hypothetical protein [K05538; EC 2.4.1.-]
Kpol_1057p22: hypothetical protein [K05538; EC 2.4.1.-]
Kpol_1059p19: hypothetical protein [K08738]
Kpol_2001p19: hypothetical protein [K19029; EC 2.7.1.105, 3.1.3.46]
Kpol_499p9: hypothetical protein [K19030; EC 2.7.1.105, 3.1.3.46]
Kpol_1002p62: hypothetical protein [K25162]
Kpol_1046p3: hypothetical protein [K27881]

## Modules complete in this genome
Valine/isoleucine biosynthesis, pyruvate => valine / 2-oxobutanoate => isoleucine (M00019)
Serine biosynthesis, glycerate-3P => serine (M00020)
Tryptophan biosynthesis, chorismate => tryptophan (M00023)
Phenylalanine biosynthesis, chorismate => phenylpyruvate => phenylalanine (M00024)
Tyrosine biosynthesis, chorismate => HPP => tyrosine (M00025)
C10-C20 isoprenoid biosynthesis, non-plant eukaryotes (M00367)
Ornithine biosynthesis, glutamate => ornithine (M00028)
Lysine biosynthesis, AAA pathway, 2-oxoglutarate => 2-aminoadipate => lysine (M00030)
Ubiquinone biosynthesis, eukaryotes, 4-hydroxybenzoate + polyprenyl-PP => ubiquinone (M00128)
De novo purine biosynthesis, PRPP + glutamine => IMP (M00048)
Adenine ribonucleotide biosynthesis, IMP => ADP,ATP (M00049)
Guanine ribonucleotide biosynthesis, IMP => GDP,GTP (M00050)
De novo pyrimidine biosynthesis, glutamine (+ PRPP) => UMP (M00051)
Pyrimidine ribonucleotide biosynthesis, UMP => UDP/UTP,CDP/CTP (M00052)
Polyamine biosynthesis, arginine => ornithine => putrescine (M00134)
Deoxyribonucleotide biosynthesis, ADP/GDP/CDP/UDP => dATP/dGTP/dCTP/dUTP (M00053)
Methionine salvage pathway (M00034)
beta-Oxidation, acyl-CoA synthesis (M00086)
C1-unit interconversion, eukaryotes (M00141)
Cysteine biosynthesis, homocysteine + serine => cysteine (M00338)
Succinate dehydrogenase (ubiquinone) (M00148)
Citrate cycle, first carbon oxidation, oxaloacetate => 2-oxoglutarate (M00010)
Citrate cycle, second carbon oxidation, 2-oxoglutarate => oxaloacetate (M00011)
Glyoxylate cycle (M00012)
Glycolysis, core module involving three-carbon compounds (M00002)
Gluconeogenesis, oxaloacetate => fructose-6P (M00003)
PRPP biosynthesis, ribose-5P => PRPP (M00005)
Lysine biosynthesis, 2-oxoglutarate => 2-oxoadipate (M00433)
Pentose phosphate pathway, oxidative phase, glucose-6P => ribulose-5P (M00006)
Glycolysis (Embden-Meyerhof pathway), glucose => pyruvate (M00001)
Fatty acid elongation in endoplasmic reticulum (M00415)
Citrate cycle (TCA cycle, Krebs cycle) (M00009)
Proline biosynthesis, glutamate => proline (M00015)
Threonine biosynthesis, aspartate => homoserine => threonine (M00018)
Coenzyme A biosynthesis, pantothenate => CoA (M00120)
Acylglycerol degradation (M00098)
Sphingosine degradation (M00100)
Cytochrome bc1 complex respiratory unit (M00151)
Cytochrome bc1 complex (M00152)
UDP-Glc biosynthesis, Glc => UDP-Glc (M00549)
Glycine cleavage system (M00621)
Galactose degradation, Leloir pathway, galactose => alpha-D-glucose-1P (M00632)
UDP-Gal biosynthesis, Gal => UDP-Gal (M00554)
N-glycosylation by oligosaccharyltransferase (M00072)
N-glycan precursor trimming (M00073)
N-glycan biosynthesis, high-mannose type (M00074)
Isoleucine biosynthesis, threonine => 2-oxobutanoate => isoleucine (M00570)
F-type ATPase, eukaryotes (M00158)
Leucine biosynthesis, 2-oxoisovalerate => 2-oxoisocaproate (M00432)
Fatty acid biosynthesis, initiation (M00082)
Fatty acid biosynthesis, elongation (M00083)
Pyruvate oxidation, pyruvate => acetyl-CoA (M00307)
Phosphatidylcholine (PC) biosynthesis, choline => PC (M00090)
Phosphatidylcholine (PC) biosynthesis, PE => PC (M00091)
Phosphatidylethanolamine (PE) biosynthesis, PA => PS => PE (M00093)
Heme biosynthesis, animals and fungi, glycine => heme (M00868)
Fatty acid biosynthesis in mitochondria, fungi (M00874)
Arginine biosynthesis, ornithine => arginine (M00844)
Glycogen degradation, glycogen => glucose-6P (M00855)
Lipoic acid biosynthesis, eukaryotes, octanoyl-ACP => dihydrolipoyl-H (M00882)
Lipoic acid biosynthesis, octanoyl-CoA => dihydrolipoyl-E2 (M00884)
UDP-GlcNAc biosynthesis, eukaryotes, Fru-6P => UDP-GlcNAc (M00892)
Pyrimidine deoxyribonucleotide biosynthesis, UDP => dTTP (M00938)
Proline degradation, proline => glutamate (M00970)
Proline metabolism (M00972)
Riboflavin biosynthesis, fungi, GTP => riboflavin/FMN/FAD (M00911)
NAD biosynthesis, tryptophan => quinolinate => NAD (M00912)
Pyridoxal phosphate biosynthesis, R5P + glyceraldehyde-3P + glutamine => pyridoxal-P (M00916)
GDP-Man biosynthesis, Man => GDP-Man (M01015)
GDP-Man biosynthesis, Fru-6P => GDP-Man (M01000)

## Related pathways
Glycolysis / Gluconeogenesis; Citrate cycle (TCA cycle); Pentose phosphate pathway; Pentose and glucuronate interconversions; Fructose and mannose metabolism; Galactose metabolism; Ascorbate and aldarate metabolism; Fatty acid biosynthesis; Fatty acid elongation; Fatty acid degradation; Steroid biosynthesis; Ubiquinone and other terpenoid-quinone biosynthesis; Oxidative phosphorylation; Arginine biosynthesis; Purine metabolism; Pyrimidine metabolism; Alanine, aspartate and glutamate metabolism; Glycine, serine and threonine metabolism; Monobactam biosynthesis; Cysteine and methionine metabolism; Valine, leucine and isoleucine degradation; Valine, leucine and isoleucine biosynthesis; Lysine biosynthesis; Lysine degradation; Arginine and proline metabolism; Carbapenem biosynthesis; Histidine metabolism; Tyrosine metabolism; Phenylalanine metabolism; Tryptophan metabolism; Phenylalanine, tyrosine and tryptophan biosynthesis; beta-Alanine metabolism; Taurine and hypotaurine metabolism; Phosphonate and phosphinate metabolism; Selenocompound metabolism; Cyanoamino acid metabolism; D-Amino acid metabolism; Glutathione metabolism; Starch and sucrose metabolism; N-Glycan biosynthesis; Other glycan degradation; Various types of N-glycan biosynthesis; Other types of O-glycan biosynthesis; Mannose type O-glycan biosynthesis; Amino sugar and nucleotide sugar metabolism; Glycerolipid metabolism; Inositol phosphate metabolism; Glycosylphosphatidylinositol (GPI)-anchor biosynthesis; Glycerophospholipid metabolism; Ether lipid metabolism; Arachidonic acid metabolism; alpha-Linolenic acid metabolism; Sphingolipid metabolism; Glycosphingolipid biosynthesis - ganglio series; Pyruvate metabolism; Glyoxylate and dicarboxylate metabolism; Propanoate metabolism; Butanoate metabolism; C5-Branched dibasic acid metabolism; One carbon pool by folate; Methane metabolism; Carbon fixation by Calvin cycle; Thiamine metabolism; Riboflavin metabolism; Vitamin B6 metabolism; Nicotinate and nicotinamide metabolism; Pantothenate and CoA biosynthesis; Biotin metabolism; Lipoic acid metabolism; Folate biosynthesis; Atrazine degradation; Porphyrin metabolism; Terpenoid backbone biosynthesis; Sesquiterpenoid and triterpenoid biosynthesis; Nitrogen metabolism; Sulfur metabolism; Biosynthesis of unsaturated fatty acids
